formaldehyde assimilation II (assimilatory RuMP Cycle) in Ectocarpus
Subsystem of 16bestgem Ectocarpus sp6 SP, a genome-scale metabolic model of Ectocarpus. It holds 7 reactions and 29 genes.

1. Sedoheptulose-7-phosphate:D-glyceraldehyde-3-phosphate (1TRANSKETO-RXN)
   D-sedoheptulose 7-phosphate + D-glyceraldehyde 3-phosphate <-> D-ribose 5-phosphate + D-xylulose 5-phosphate  (cytosol)
   Genes: (Ecto_sp6_S_contig4_11468_1) or (Ecto_sp6_S_contig10_638_1) or (Ecto_sp6_S_contig10_651_1) or (Ecto_sp6_S_contig17_4926_1) or (Ecto_sp6_S_contig82_17415_1 and Ecto_sp6_S_contig82_17414_1)

2. D-Ribose-5-phosphate ketol-isomerase (RIB5PISOM-RXN)
   D-ribose 5-phosphate <-> D-ribulose 5-phosphate  (cytosol)
   Genes: (Ecto_sp6_S_contig100_696_1) or (Ecto_sp6_S_contig65_15435_1) or (Ecto_sp6_S_contig16_4586_1)

3. D-Ribulose-5-phosphate 3-epimerase (RIBULP3EPIM-RXN)
   D-ribulose 5-phosphate <-> D-xylulose 5-phosphate  (cytosol)
   Genes: (Ecto_sp6_S_contig3_9110_1) or (Ecto_sp6_S_contig137_3301_1)

4. D-Fructose 6-phosphate:D-glyceraldehyde-3-phosphate glycolaldehyde transferase (2TRANSKETO-RXN)
   D-erythrose 4-phosphate + D-xylulose 5-phosphate <-> β-D-fructofuranose 6-phosphate + D-glyceraldehyde 3-phosphate  (cytosol)
   Genes: (Ecto_sp6_S_contig4_11468_1) or (Ecto_sp6_S_contig17_4926_1) or (Ecto_sp6_S_contig10_638_1) or (Ecto_sp6_S_contig10_651_1) or (Ecto_sp6_S_contig82_17415_1 and Ecto_sp6_S_contig82_17414_1)

5. 6-phosphofructokinase (6PFRUCTPHOS-RXN)
   ATP + β-D-fructofuranose 6-phosphate -> H+ + ADP + β-D-fructofuranose 1,6-bisphosphate  (cytosol)
   Genes: (Ecto_sp6_S_contig100_752_1) or (Ecto_sp6_S_contig73_16474_1) or (Ecto_sp6_S_contig143_3747_1) or (Ecto_sp6_S_contig17_4889_1) or (Ecto_sp6_S_contig73_16474_1 and Ecto_sp6_S_contig100_752_1) or (Ecto_sp6_S_contig31_9441_1)

6. 1,6-Diphosphofructose aldolase (F16ALDOLASE-RXN)
   β-D-fructofuranose 1,6-bisphosphate <-> D-glyceraldehyde 3-phosphate + glycerone phosphate  (cytosol)
   Genes: (Ecto_sp6_S_contig27_8200_1) or (Ecto_sp6_S_contig64_15276_1) or (Ecto_sp6_S_contig115_1728_1) or (Ecto_sp6_S_contig10_429_1) or (Ecto_sp6_S_contig9_18157_1) or (Ecto_sp6_S_contig39_11072_1) or (Ecto_sp6_S_contig41_11887_1) or (Ecto_sp6_S_contig23_7218_1) or (Ecto_sp6_S_contig104_961_1) or (Ecto_sp6_S_contig10_519_1) or (Ecto_sp6_S_contig41_11887_1 and Ecto_sp6_S_contig9_18157_1) or (Ecto_sp6_S_contig43_12245_1)

7. Sedoheptulose-7-phosphate:D-glyceraldehyde-3-phosphate (TRANSALDOL-RXN)
   D-glyceraldehyde 3-phosphate + D-sedoheptulose 7-phosphate <-> β-D-fructofuranose 6-phosphate + D-erythrose 4-phosphate  (cytosol)
   Genes: (Ecto_sp6_S_contig33_10001_1) or (Ecto_sp6_S_contig170_4991_1) or (Ecto_sp6_S_contig170_4991_1 and Ecto_sp6_S_contig33_10001_1)

Genes: Ecto_sp6_S_contig4_11468_1, Ecto_sp6_S_contig10_638_1, Ecto_sp6_S_contig10_651_1, Ecto_sp6_S_contig17_4926_1, Ecto_sp6_S_contig82_17415_1, Ecto_sp6_S_contig82_17414_1, Ecto_sp6_S_contig100_752_1, Ecto_sp6_S_contig73_16474_1, Ecto_sp6_S_contig143_3747_1, Ecto_sp6_S_contig17_4889_1, Ecto_sp6_S_contig31_9441_1, Ecto_sp6_S_contig27_8200_1, Ecto_sp6_S_contig64_15276_1, Ecto_sp6_S_contig115_1728_1, Ecto_sp6_S_contig10_429_1, Ecto_sp6_S_contig9_18157_1, Ecto_sp6_S_contig39_11072_1, Ecto_sp6_S_contig41_11887_1, Ecto_sp6_S_contig23_7218_1, Ecto_sp6_S_contig104_961_1, Ecto_sp6_S_contig10_519_1, Ecto_sp6_S_contig43_12245_1, Ecto_sp6_S_contig100_696_1, Ecto_sp6_S_contig65_15435_1, Ecto_sp6_S_contig16_4586_1, Ecto_sp6_S_contig3_9110_1, Ecto_sp6_S_contig137_3301_1, Ecto_sp6_S_contig33_10001_1, Ecto_sp6_S_contig170_4991_1